Fatty acid activation (cytosolic) in Homo sapiens
Subsystem of blankName (saracardoso/Metabolic_Models), a genome-scale metabolic model of Homo sapiens. It holds 67 reactions and 17 genes.

reaction | equation | compartment | EC | gene rule | PMID
MAR00156 | AMP + butyryl-CoA + PPi <-> ATP + butyrate + CoA | cytosol | 6.2.1.2 | ACSM3 or ACSM2B or ACSM1 or ACSM5 or ACSM2A or ACSM4 | -
MAR00165 | AMP + pentanoyl-CoA + PPi <-> ATP + CoA + valeric acid | cytosol | 6.2.1.2 | ACSM3 or ACSM2B or ACSM1 or ACSM5 or ACSM2A or ACSM4 | -
MAR00168 | AMP + hexanoyl-CoA + PPi <-> ATP + CoA + hexanoic acid | cytosol | 6.2.1.2 | ACSM3 or ACSM2B or ACSM1 or ACSM5 or ACSM2A or ACSM4 | -
MAR00171 | AMP + heptanoyl-CoA + PPi -> ATP + CoA + heptylic acid | cytosol | 6.2.1.2 | ACSM3 or ACSM2B or ACSM1 or ACSM5 or ACSM2A or ACSM4 | - Closed in the default model.
MAR00174 | AMP + octanoyl-CoA + PPi <-> ATP + CoA + octanoic acid | cytosol | 6.2.1.2 | ACSM3 or ACSM2B or ACSM1 or ACSM5 or ACSM2A or ACSM4 | -
MAR00177 | AMP + nonanoyl-CoA + PPi -> ATP + CoA + nonanoic acid | cytosol | 6.2.1.2 | ACSM3 or ACSM2B or ACSM1 or ACSM5 or ACSM2A or ACSM4 | - Closed in the default model.
MAR00180 | AMP + decanoyl-CoA + PPi <-> ATP + CoA + decanoic acid | cytosol | 6.2.1.2 | ACSM3 or ACSM2B or ACSM1 or ACSM5 or ACSM2A or ACSM4 | -
MAR00184 | AMP + PPi + undecanoyl-CoA -> ATP + CoA + undecylic acid | cytosol | 6.2.1.2 | ACSM3 or ACSM2B or ACSM1 or ACSM5 or ACSM2A or ACSM4 | - Closed in the default model.
MAR00188 | AMP + lauroyl-CoA + PPi -> ATP + CoA + lauric acid | cytosol | 6.2.1.3 | ACSL4 or ACSBG1 or ACSL3 or ACSBG2 or SLC27A2 or ACSL1 or ACSL6 or ACSL5 or MEIKIN | - Closed in the default model.
MAR00192 | AMP + PPi + tridecanoyl-CoA <-> ATP + CoA + tridecylic acid | cytosol | 6.2.1.3 | ACSL4 or ACSBG1 or ACSL3 or ACSBG2 or SLC27A2 or ACSL1 or ACSL6 or ACSL5 or MEIKIN | -
MAR00196 | AMP + myristoyl-CoA + PPi <-> ATP + CoA + myristic acid | cytosol | 6.2.1.3 | ACSL4 or ACSBG1 or ACSL3 or ACSBG2 or SLC27A2 or ACSL1 or ACSL6 or ACSL5 or MEIKIN | -
MAR00200 | (9E)-tetradecenoic acid + ATP + CoA <-> (9E)-tetradecenoyl-CoA + AMP + PPi | cytosol | 6.2.1.3 | ACSL4 or ACSBG1 or ACSL3 or ACSBG2 or SLC27A2 or ACSL1 or ACSL6 or ACSL5 or MEIKIN | -
MAR00204 | (7Z)-tetradecenoic acid + ATP + CoA <-> (7Z)-tetradecenoyl-CoA + AMP + PPi | cytosol | 6.2.1.3 | ACSL4 or ACSBG1 or ACSL3 or ACSBG2 or SLC27A2 or ACSL1 or ACSL6 or ACSL5 or MEIKIN | -
MAR00209 | 5-tetradecenoyl-CoA + AMP + PPi -> ATP + CoA + physeteric acid | cytosol | 6.2.1.3 | ACSL4 or ACSBG1 or ACSL3 or ACSBG2 or SLC27A2 or ACSL1 or ACSL6 or ACSL5 or MEIKIN | - Closed in the default model.
MAR00213 | AMP + pentadecanoyl-CoA + PPi <-> ATP + CoA + pentadecylic acid | cytosol | 6.2.1.3 | ACSL4 or ACSBG1 or ACSL3 or ACSBG2 or SLC27A2 or ACSL1 or ACSL6 or ACSL5 or MEIKIN | -
MAR00217 | AMP + palmitoyl-CoA + PPi <-> ATP + CoA + palmitate | cytosol | 6.2.1.3 | ACSL4 or ACSBG1 or ACSL3 or ACSBG2 or SLC27A2 or ACSL1 or ACSL6 or ACSL5 or MEIKIN | 8584017, 10548543, 17379924, 17681178, 10548543
MAR00226 | AMP + palmitoleoyl-CoA + PPi <-> ATP + CoA + palmitolate | cytosol | 6.2.1.3 | ACSL4 or ACSBG1 or ACSL3 or ACSBG2 or SLC27A2 or ACSL1 or ACSL6 or ACSL5 or MEIKIN | 8584017, 9784915, 10479480
MAR00233 | 7-hexadecenoyl-CoA + AMP + PPi <-> 7-palmitoleic acid + ATP + CoA | cytosol | 6.2.1.3 | ACSL4 or ACSBG1 or ACSL3 or ACSBG2 or SLC27A2 or ACSL1 or ACSL6 or ACSL5 or MEIKIN | -
MAR00237 | AMP + heptadecanoyl-CoA + PPi <-> ATP + CoA + margaric acid | cytosol | 6.2.1.3 | ACSL4 or ACSBG1 or ACSL3 or ACSBG2 or SLC27A2 or ACSL1 or ACSL6 or ACSL5 or MEIKIN | -
MAR00241 | (10Z)-heptadecenoic acid + ATP + CoA <-> (10Z)-heptadecenoyl-CoA + AMP + PPi | cytosol | 6.2.1.3 | ACSL4 or ACSBG1 or ACSL3 or ACSBG2 or SLC27A2 or ACSL1 or ACSL6 or ACSL5 or MEIKIN | -
MAR00245 | 9-heptadecenoyl-CoA + AMP + PPi <-> 9-heptadecylenic acid + ATP + CoA | cytosol | 6.2.1.3 | ACSL4 or ACSBG1 or ACSL3 or ACSBG2 or SLC27A2 or ACSL1 or ACSL6 or ACSL5 or MEIKIN | -
MAR00249 | AMP + PPi + stearoyl-CoA -> ATP + CoA + stearate | cytosol | 6.2.1.3 | ACSL4 or ACSBG1 or ACOT2 or ACSL3 or ACSBG2 or SLC27A2 or ACSL1 or ACSL6 or ACOT4 or ACSL5 or MEIKIN | 8584017 Closed in the default model.
MAR00255 | (13Z)-octadecenoic acid + ATP + CoA <-> (13Z)-octadecenoyl-CoA + AMP + PPi | cytosol | 6.2.1.3 | ACSL4 or ACSBG1 or ACSL3 or ACSBG2 or SLC27A2 or ACSL1 or ACSL6 or ACSL5 or MEIKIN | -
MAR00271 | (13Z)-octadecenoyl-CoA + AMP + PPi <-> (7Z)-octadecenoic acid + ATP + CoA | cytosol | 6.2.1.3 | ACSL4 or ACSBG1 or ACSL3 or ACSBG2 or SLC27A2 or ACSL1 or ACSL6 or ACSL5 or MEIKIN | -
MAR00259 | AMP + cis-vaccenoyl-CoA + PPi <-> ATP + cis-vaccenic acid + CoA | cytosol | 6.2.1.3 | ACSL4 or ACSBG1 or ACSL3 or ACSBG2 or SLC27A2 or ACSL1 or ACSL6 or ACSL5 or MEIKIN | -
MAR00263 | ATP + CoA + oleate -> AMP + oleoyl-CoA + PPi | cytosol | 6.2.1.3 | ACSL4 or ACSBG1 or ACSL3 or ACSBG2 or SLC27A2 or ACSL1 or ACSL6 or ACSL5 or MEIKIN | 8584017 Closed in the default model.
MAR00267 | (9E)-octadecenoyl-CoA + AMP + PPi -> ATP + CoA + elaidate | cytosol | 6.2.1.3 | ACSL4 or ACSBG1 or ACSL3 or ACSBG2 or SLC27A2 or ACSL1 or ACSL6 or ACSL5 or MEIKIN | - Closed in the default model.
MAR00275 | (6Z,9Z)-octadecadienoic acid + ATP + CoA <-> (6Z,9Z)-octadecadienoyl-CoA + AMP + PPi | cytosol | 6.2.1.3 | ACSL4 or ACSBG1 or ACSL3 or ACSBG2 or SLC27A2 or ACSL1 or ACSL6 or ACSL5 or MEIKIN | -
MAR00279 | AMP + nonadecanoyl-CoA + PPi <-> ATP + CoA + nonadecylic acid | cytosol | 6.2.1.3 | ACSL4 or ACSBG1 or ACSL3 or ACSBG2 or SLC27A2 or ACSL1 or ACSL6 or ACSL5 or MEIKIN | -
MAR00283 | AMP + eicosanoyl-CoA + PPi <-> ATP + CoA + eicosanoate | cytosol | 6.2.1.3 | ACSL4 or ACSBG1 or ACSL3 or ACSBG2 or SLC27A2 or ACSL1 or ACSL6 or ACSL5 or MEIKIN | -
MAR00289 | (13Z)-eicosenoic acid + ATP + CoA <-> (13Z)-eicosenoyl-CoA + AMP + PPi | cytosol | 6.2.1.3 | ACSL4 or ACSBG1 or ACSL3 or ACSBG2 or SLC27A2 or ACSL1 or ACSL6 or ACSL5 or MEIKIN | -
MAR00293 | (11Z)-eicosenoyl-CoA + AMP + PPi <-> ATP + cis-gondoic acid + CoA | cytosol | 6.2.1.3 | ACSL4 or ACSBG1 or ACSL3 or ACSBG2 or SLC27A2 or ACSL1 or ACSL6 or ACSL5 or MEIKIN | -
MAR00297 | 9-eicosenoic acid + ATP + CoA <-> 9-eicosenoyl-CoA + AMP + PPi | cytosol | 6.2.1.3 | ACSL4 or ACSBG1 or ACSL3 or ACSBG2 or SLC27A2 or ACSL1 or ACSL6 or ACSL5 or MEIKIN | -
MAR00301 | (8Z,11Z)-eicosadienoyl-CoA + AMP + PPi <-> 8,11-eicosadienoic acid + ATP + CoA | cytosol | 6.2.1.3 | ACSL4 or ACSBG1 or ACSL3 or ACSBG2 or SLC27A2 or ACSL1 or ACSL6 or ACSL5 or MEIKIN | -
MAR00305 | (5Z,8Z,11Z)-eicosatrienoyl-CoA + AMP + PPi <-> ATP + CoA + mead acid | cytosol | 6.2.1.3 | ACSL4 or ACSBG1 or ACSL3 or ACSBG2 or SLC27A2 or ACSL1 or ACSL6 or ACSL5 or MEIKIN | -
MAR00309 | AMP + heneicosanoyl-CoA + PPi <-> ATP + CoA + henicosanoic acid | cytosol | 6.2.1.3 | ACSL4 or ACSBG1 or ACSL3 or ACSBG2 or SLC27A2 or ACSL1 or ACSL6 or ACSL5 or MEIKIN | -
MAR00313 | AMP + docosanoyl-CoA + PPi <-> ATP + behenic acid + CoA | cytosol | 6.2.1.3 | ACSL4 or ACSBG1 or ACSL3 or ACSBG2 or SLC27A2 or ACSL1 or ACSL6 or ACSL5 or MEIKIN | -
MAR00319 | (13Z)-docosenoyl-CoA + AMP + PPi <-> ATP + cis-erucic acid + CoA | cytosol | 6.2.1.3 | ACSL4 or ACSBG1 or ACSL3 or ACSBG2 or SLC27A2 or ACSL1 or ACSL6 or ACSL5 or MEIKIN | -
MAR00323 | (11Z)-docosenoyl-CoA + AMP + PPi <-> ATP + cis-cetoleic acid + CoA | cytosol | 6.2.1.3 | ACSL4 or ACSBG1 or ACSL3 or ACSBG2 or SLC27A2 or ACSL1 or ACSL6 or ACSL5 or MEIKIN | -
MAR00327 | AMP + PPi + tricosanoyl-CoA <-> ATP + CoA + tricosanoic acid | cytosol | 6.2.1.3 | ACSL4 or ACSBG1 or ACSL3 or ACSBG2 or SLC27A2 or ACSL1 or ACSL6 or ACSL5 or MEIKIN | -
MAR00331 | AMP + PPi + tetracosanoyl-CoA <-> ATP + CoA + lignocerate | cytosol | 6.2.1.3 | ACSL4 or ACSBG1 or ACSL3 or ACSBG2 or SLC27A2 or ACSL1 or ACSL6 or ACSL5 or MEIKIN | -
MAR00337 | (15Z)-tetracosenoyl-CoA + AMP + PPi <-> ATP + CoA + nervonic acid | cytosol | 6.2.1.3 | ACSL4 or ACSBG1 or ACSL3 or ACSBG2 or SLC27A2 or ACSL1 or ACSL6 or ACSL5 or MEIKIN | -
MAR00341 | AMP + hexacosanoyl-CoA + PPi <-> ATP + cerotic acid + CoA | cytosol | 6.2.1.3 | ACSL4 or ACSBG1 or ACSL3 or ACSBG2 or SLC27A2 or ACSL1 or ACSL6 or ACSL5 or MEIKIN | -
MAR00345 | AMP + hexacosenoyl-CoA + PPi <-> ATP + CoA + ximenic acid | cytosol | 6.2.1.3 | ACSL4 or ACSBG1 or ACSL3 or ACSBG2 or SLC27A2 or ACSL1 or ACSL6 or ACSL5 or MEIKIN | -
MAR00349 | AMP + linolenoyl-CoA + PPi <-> ATP + CoA + linolenate | cytosol | 6.2.1.3 | ACSL4 or ACSBG1 or ACSL3 or ACSBG2 or SLC27A2 or ACSL1 or ACSL6 or ACSL5 or MEIKIN | -
MAR00353 | (6Z,9Z,12Z,15Z)-octadecatetraenoyl-CoA + AMP + PPi <-> ATP + CoA + stearidonic acid | cytosol | 6.2.1.3 | ACSL4 or ACSBG1 or ACSL3 or ACSBG2 or SLC27A2 or ACSL1 or ACSL6 or ACSL5 or MEIKIN | -
MAR00357 | (8Z,11Z,14Z,17Z)-eicosatetraenoyl-CoA + AMP + PPi <-> ATP + CoA + omega-3-arachidonic acid | cytosol | 6.2.1.3 | ACSL4 or ACSBG1 or ACSL3 or ACSBG2 or SLC27A2 or ACSL1 or ACSL6 or ACSL5 or MEIKIN | -
MAR00361 | (5Z,8Z,11Z,14Z,17Z)-eicosapentaenoyl-CoA + AMP + PPi <-> ATP + CoA + EPA | cytosol | 6.2.1.3 | ACSL4 or ACSBG1 or ACSL3 or ACSBG2 or SLC27A2 or ACSL1 or ACSL6 or ACSL5 or MEIKIN | 10479480, 9784915, 10479480, 9784915
MAR00365 | (7Z,10Z,13Z,16Z,19Z)-docosapentaenoyl-CoA + AMP + PPi <-> ATP + CoA + DPA | cytosol | 6.2.1.3 | ACSL4 or ACSBG1 or ACSL3 or ACSBG2 or SLC27A2 or ACSL1 or ACSL6 or ACSL5 or MEIKIN | -
MAR00369 | (9Z,12Z,15Z,18Z,21Z)-TPA + ATP + CoA <-> (9Z,12Z,15Z,18Z,21Z)-tetracosapentaenoyl-CoA + AMP + PPi | cytosol | 6.2.1.3 | ACSL4 or ACSBG1 or ACSL3 or ACSBG2 or SLC27A2 or ACSL1 or ACSL6 or ACSL5 or MEIKIN | -
MAR00373 | (6Z,9Z,12Z,15Z,18Z,21Z)-THA + ATP + CoA <-> (6Z,9Z,12Z,15Z,18Z,21Z)-tetracosahexaenoyl-CoA + AMP + PPi | cytosol | 6.2.1.3 | ACSL4 or ACSBG1 or ACSL3 or ACSBG2 or SLC27A2 or ACSL1 or ACSL6 or ACSL5 or MEIKIN | 9784915, 9784915
MAR00377 | (4Z,7Z,10Z,13Z,16Z,19Z)-docosahexaenoyl-CoA + AMP + PPi <-> ATP + CoA + DHA | cytosol | 6.2.1.3 | ACSL4 or ACSBG1 or ACSL3 or ACSBG2 or SLC27A2 or ACSL1 or ACSL6 or ACSL5 or MEIKIN | -
MAR00381 | (11Z,14Z,17Z)-eicosatrienoic acid + ATP + CoA <-> (11Z,14Z,17Z)-eicosatrienoyl-CoA + AMP + PPi | cytosol | 6.2.1.3 | ACSL4 or ACSBG1 or ACSL3 or ACSBG2 or SLC27A2 or ACSL1 or ACSL6 or ACSL5 or MEIKIN | -
MAR00385 | 13,16,19-docosatrienoic acid + ATP + CoA <-> 13,16,19-docosatrienoyl-CoA + AMP + PPi | cytosol | 6.2.1.3 | ACSL4 or ACSBG1 or ACSL3 or ACSBG2 or SLC27A2 or ACSL1 or ACSL6 or ACSL5 or MEIKIN | -
MAR00389 | 10,13,16,19-docosatetraenoic acid + ATP + CoA <-> 10,13,16,19-docosatetraenoyl-CoA + AMP + PPi | cytosol | 6.2.1.3 | ACSL4 or ACSBG1 or ACSL3 or ACSBG2 or SLC27A2 or ACSL1 or ACSL6 or ACSL5 or MEIKIN | -
MAR00393 | 12,15,18,21-tetracosatetraenoic acid + ATP + CoA <-> 12,15,18,21-tetracosatetraenoyl-CoA + AMP + PPi | cytosol | 6.2.1.3 | ACSL4 or ACSBG1 or ACSL3 or ACSBG2 or SLC27A2 or ACSL1 or ACSL6 or ACSL5 or MEIKIN | -
MAR00397 | AMP + linoleoyl-CoA + PPi -> ATP + CoA + linoleate | cytosol | 6.2.1.3 | ACSL4 or ACSBG1 or ACSL3 or ACSBG2 or SLC27A2 or ACSL1 or ACSL6 or ACSL5 or MEIKIN | 8584017 Closed in the default model.
MAR00401 | AMP + gamma-linolenoyl-CoA + PPi <-> ATP + CoA + gamma-linolenate | cytosol | 6.2.1.3 | ACSL4 or ACSBG1 or ACSL3 or ACSBG2 or SLC27A2 or ACSL1 or ACSL6 or ACSL5 or MEIKIN | 8584017
MAR00405 | AMP + dihomo-gamma-linolenoyl-CoA + PPi <-> ATP + CoA + dihomo-gamma-linolenate | cytosol | 6.2.1.3 | ACSL4 or ACSBG1 or ACSL3 or ACSBG2 or SLC27A2 or ACSL1 or ACSL6 or ACSL5 or MEIKIN | -
MAR00409 | AMP + arachidonyl-CoA + PPi -> arachidonate + ATP + CoA | cytosol | 6.2.1.3 | ACSL4 or ACSBG1 or ACSL3 or ACSBG2 or SLC27A2 or ACSL1 or ACSL6 or ACSL5 or MEIKIN | 8584017, 12525535, 11889465 Closed in the default model.
MAR00413 | (7Z,10Z,13Z,16Z)-docosatetraenoyl-CoA + AMP + PPi <-> adrenic acid + ATP + CoA | cytosol | 6.2.1.3 | ACSL4 or ACSBG1 or ACSL3 or ACSBG2 or SLC27A2 or ACSL1 or ACSL6 or ACSL5 or MEIKIN | -
MAR00417 | (9Z,12Z,15Z,18Z)-TTA + ATP + CoA <-> (9Z,12Z,15Z,18Z)-tetracosatetraenoyl-CoA + AMP + PPi | cytosol | 6.2.1.3 | ACSL4 or ACSBG1 or ACSL3 or ACSBG2 or SLC27A2 or ACSL1 or ACSL6 or ACSL5 or MEIKIN | -
MAR00421 | (6Z,9Z,12Z,15Z,18Z)-TPA + ATP + CoA <-> (6Z,9Z,12Z,15Z,18Z)-tetracosapentaenoyl-CoA + AMP + PPi | cytosol | 6.2.1.3 | ACSL4 or ACSBG1 or ACSL3 or ACSBG2 or SLC27A2 or ACSL1 or ACSL6 or ACSL5 or MEIKIN | 10479480, 9784915, 10479480, 9784915
MAR00425 | (4Z,7Z,10Z,13Z,16Z)-DPA + ATP + CoA <-> (4Z,7Z,10Z,13Z,16Z)-docosapentaenoyl-CoA + AMP + PPi | cytosol | 6.2.1.3 | ACSL4 or ACSBG1 or ACSL3 or ACSBG2 or SLC27A2 or ACSL1 or ACSL6 or ACSL5 or MEIKIN | -
MAR00429 | (11Z,14Z)-eicosadienoic acid + ATP + CoA <-> (11Z,14Z)-eicosadienoyl-CoA + AMP + PPi | cytosol | 6.2.1.3 | ACSL4 or ACSBG1 or ACSL3 or ACSBG2 or SLC27A2 or ACSL1 or ACSL6 or ACSL5 or MEIKIN | -
MAR00433 | (13Z,16Z)-docosadienoic acid + ATP + CoA <-> (13Z,16Z)-docosadienoyl-CoA + AMP + PPi | cytosol | 6.2.1.3 | ACSL4 or ACSBG1 or ACSL3 or ACSBG2 or SLC27A2 or ACSL1 or ACSL6 or ACSL5 or MEIKIN | -
MAR00437 | 10,13,16-docosatrienoyl-CoA + AMP + PPi <-> 10,13,16-docosatriynoic acid + ATP + CoA | cytosol | 6.2.1.3 | ACSL4 or ACSBG1 or ACSL3 or ACSBG2 or SLC27A2 or ACSL1 or ACSL6 or ACSL5 or MEIKIN | -